AGORA2 Escherichia coli 4 0522: Squalene and cholesterol synthesis
Organism: Escherichia coli 4 0522
4 reactions and 6 genes.

1. Diphosphomevalonate Decarboxylase, Cytosol
   (R)-5-Diphosphomevalonate + ATP → ADP + Carbon dioxide + Isopentenyl diphosphate + hydrogenphosphate  (cytosol)
   Genes: WP_000137669.1
   MetaNetX MNXR68753

2. Isopentenyl-Diphosphate D-Isomerase, EC 5.3.3.2
   Isopentenyl diphosphate ⇌ Dimethylallyl diphosphate  (cytosol)
   Genes: WP_001192826.1 or EC40522_RS05370
   Rhea 23287; KEGG R01123; MetaNetX MNXR100796

3. (2E,6E)-farnesyl-diphosphate diphosphate-lyase(alpha-farnesene-forming)
   Farnesyl diphosphate ⇌ alpha-Farnesene + Diphosphate  (cytosol)
   Genes: EC40522_RS18480 or WP_000918470.1

4. Mevalonate Kinase (ATP) Cytosol
   ATP + (R)-mevalonate → (R)-5-phosphonatomevalonate(3-) + ADP + proton  (cytosol)
   Genes: WP_001219321.1
   MetaNetX MNXR3507